# Purine metabolism - Escherichia coli K-12 C3026
KEGG pathway ecoc00230
Organism: Escherichia coli K-12 C3026 (Prokaryotes > Bacteria > Enterobacteria > Escherichia)
Projected from a reference pathway through KEGG orthologs, so not all of it need apply to this organism.
Class: Metabolism > Nucleotide metabolism

## De novo purine biosynthesis, PRPP + glutamine => IMP (module M00048, complete in this genome)
1) 5-Phospho-alpha-D-ribose 1-diphosphate + L-Glutamine => 5-Phosphoribosylamine. 5-Phosphoribosylamine + Diphosphate + L-Glutamate <=> L-Glutamine + 5-Phospho-alpha-D-ribose 1-diphosphate + H2O (R01072, EC 2.4.2.14). Catalysed by amidophosphoribosyltransferase: C3026_12890.
2) 5-Phosphoribosylamine => 5'-Phosphoribosylglycinamide. ATP + 5-Phosphoribosylamine + Glycine <=> ADP + Orthophosphate + 5'-Phosphoribosylglycinamide (R04144, EC 6.3.4.13). Catalysed by phosphoribosylamine---glycine ligase: C3026_21630.
3) 5'-Phosphoribosylglycinamide => 5'-Phosphoribosyl-N-formylglycinamide. 10-Formyltetrahydrofolate + 5'-Phosphoribosylglycinamide <=> Tetrahydrofolate + 5'-Phosphoribosyl-N-formylglycinamide (R04325, EC 2.1.2.2). Catalysed by phosphoribosylglycinamide formyltransferase 1: purN (C3026_13865). Alternatively: Formate + ATP + 5'-Phosphoribosylglycinamide <=> ADP + Orthophosphate + 5'-Phosphoribosyl-N-formylglycinamide (R06974, EC 6.3.1.21). Catalysed by phosphoribosylglycinamide formyltransferase 2: C3026_10535.
4) 5'-Phosphoribosyl-N-formylglycinamide => 2-(Formamido)-N1-(5'-phosphoribosyl)acetamidine. ATP + 5'-Phosphoribosyl-N-formylglycinamide + L-Glutamine + H2O <=> ADP + Orthophosphate + 2-(Formamido)-N1-(5'-phosphoribosyl)acetamidine + L-Glutamate (R04463, EC 6.3.5.3). Catalysed by phosphoribosylformylglycinamidine synthase: C3026_14155.
5) 2-(Formamido)-N1-(5'-phosphoribosyl)acetamidine => Aminoimidazole ribotide. ATP + 2-(Formamido)-N1-(5'-phosphoribosyl)acetamidine <=> ADP + Orthophosphate + Aminoimidazole ribotide (R04208, EC 6.3.3.1). Catalysed by phosphoribosylformylglycinamidine cyclo-ligase: C3026_13860.
6) Aminoimidazole ribotide => 5-Carboxyamino-1-(5-phospho-D-ribosyl)imidazole. ATP + Aminoimidazole ribotide + HCO3- <=> ADP + Orthophosphate + 5-Carboxyamino-1-(5-phospho-D-ribosyl)imidazole (R07404, EC 6.3.4.18). Catalysed by 5-(carboxyamino)imidazole ribonucleotide synthase: C3026_02560.
7) 5-Carboxyamino-1-(5-phospho-D-ribosyl)imidazole <=> 1-(5-Phospho-D-ribosyl)-5-amino-4-imidazolecarboxylate (R07405, EC 5.4.99.18). Catalysed by 5-(carboxyamino)imidazole ribonucleotide mutase: purE (C3026_02565).
8) 1-(5-Phospho-D-ribosyl)-5-amino-4-imidazolecarboxylate <=> 1-(5'-Phosphoribosyl)-5-amino-4-(N-succinocarboxamide)-imidazole. ATP + 1-(5-Phospho-D-ribosyl)-5-amino-4-imidazolecarboxylate + L-Aspartate <=> ADP + Orthophosphate + 1-(5'-Phosphoribosyl)-5-amino-4-(N-succinocarboxamide)-imidazole (R04591, EC 6.3.2.6). Catalysed by phosphoribosylaminoimidazole-succinocarboxamide synthase: C3026_13740.
9) 1-(5'-Phosphoribosyl)-5-amino-4-(N-succinocarboxamide)-imidazole <=> 1-(5'-Phosphoribosyl)-5-amino-4-imidazolecarboxamide. 1-(5'-Phosphoribosyl)-5-amino-4-(N-succinocarboxamide)-imidazole <=> Fumarate + 1-(5'-Phosphoribosyl)-5-amino-4-imidazolecarboxamide (R04559, EC 4.3.2.2). Catalysed by adenylosuccinate lyase: C3026_06805.
10) 1-(5'-Phosphoribosyl)-5-amino-4-imidazolecarboxamide => 1-(5'-Phosphoribosyl)-5-formamido-4-imidazolecarboxamide. 10-Formyltetrahydrofolate + 1-(5'-Phosphoribosyl)-5-amino-4-imidazolecarboxamide <=> Tetrahydrofolate + 1-(5'-Phosphoribosyl)-5-formamido-4-imidazolecarboxamide (R04560, EC 2.1.2.3). Catalysed by phosphoribosylaminoimidazolecarboxamide formyltransferase / IMP cyclohydrolase: purH (C3026_21635).
11) 1-(5'-Phosphoribosyl)-5-formamido-4-imidazolecarboxamide <=> IMP. IMP + H2O <=> 1-(5'-Phosphoribosyl)-5-formamido-4-imidazolecarboxamide (R01127, EC 3.5.4.10). Catalysed by phosphoribosylaminoimidazolecarboxamide formyltransferase / IMP cyclohydrolase: purH.

## Adenine ribonucleotide degradation, AMP => Urate (module M00958, complete in this genome)
1) AMP => IMP. Reaction R00181. No gene is listed for this step.
2) IMP => Inosine. IMP + H2O <=> Inosine + Orthophosphate (R01126, EC 3.1.3.5, 3.1.3.-). Catalysed by 5'-nucleotidase: C3026_03355; 5'/3'-nucleotidase: surE (C3026_15090); 5'-nucleotidase / UDP-sugar diphosphatase: ushA (C3026_02360); GMP/IMP 5'-nucleotidase: C3026_18440.
3) From the substrate of step 1: AMP => Adenosine. AMP + H2O <=> Adenosine + Orthophosphate (R00183, EC 3.1.3.5). Catalysed by 5'-nucleotidase: C3026_03355; 5'/3'-nucleotidase: surE; 5'-nucleotidase / UDP-sugar diphosphatase: ushA.
4) Adenosine => Inosine. Adenosine + H2O <=> Inosine + Ammonia (R01560, EC 3.5.4.4). Catalysed by adenosine deaminase: C3026_09330; purine-nucleoside/S-methyl-5'-thioadenosine phosphorylase / adenosine deaminase: C3026_14370.
5) Inosine <=> Hypoxanthine. Inosine + Orthophosphate <=> Hypoxanthine + alpha-D-Ribose 1-phosphate (R01863, EC 2.4.2.1). Catalysed by purine-nucleoside phosphorylase: C3026_13380; purine-nucleoside phosphorylase: deoD (C3026_23690); purine-nucleoside/S-methyl-5'-thioadenosine phosphorylase / adenosine deaminase: C3026_14370; purine/pyrimidine-nucleoside phosphorylase: C3026_01900.
6) Hypoxanthine => Xanthine. Hypoxanthine + NAD+ + H2O <=> Xanthine + NADH + H+ (R01768, EC 1.17.1.4). Catalysed by xanthine dehydrogenase molybdenum-binding subunit: C3026_15725; xanthine dehydrogenase YagR molybdenum-binding subunit: C3026_01385, C3026_24020; xanthine dehydrogenase YagS FAD-binding subunit: C3026_01390, C3026_24025; xanthine dehydrogenase FAD-binding subunit: C3026_15730; xanthine dehydrogenase iron-sulfur-binding subunit: C3026_15735; xanthine dehydrogenase YagT iron-sulfur-binding subunit: C3026_01395, C3026_24030.
7) Xanthine => Urate. Xanthine + NAD+ + H2O <=> Urate + NADH + H+ (R02103, EC 1.17.1.4). Catalysed by xanthine dehydrogenase molybdenum-binding subunit: C3026_15725; xanthine dehydrogenase YagR molybdenum-binding subunit: C3026_01385, C3026_24020; xanthine dehydrogenase YagS FAD-binding subunit: C3026_01390, C3026_24025; xanthine dehydrogenase FAD-binding subunit: C3026_15730; xanthine dehydrogenase iron-sulfur-binding subunit: C3026_15735; xanthine dehydrogenase YagT iron-sulfur-binding subunit: C3026_01395, C3026_24030.

## Guanine ribonucleotide biosynthesis, IMP => GDP,GTP (module M00050, complete in this genome)
1) IMP => Xanthosine 5'-phosphate. IMP + NAD+ + H2O <=> Xanthosine 5'-phosphate + NADH + H+ (R01130, EC 1.1.1.205). Catalysed by IMP dehydrogenase: C3026_13910.
2) Xanthosine 5'-phosphate => GMP. ATP + Xanthosine 5'-phosphate + Ammonia <=> AMP + Diphosphate + GMP (R01230, EC 6.3.5.2). Catalysed by GMP synthase (glutamine-hydrolysing): guaA (C3026_13905). Alternatively: ATP + Xanthosine 5'-phosphate + L-Glutamine + H2O <=> AMP + Diphosphate + GMP + L-Glutamate (R01231, EC 6.3.5.2). Catalysed by GMP synthase (glutamine-hydrolysing): guaA.
3) GMP <=> GDP. ATP + GMP <=> ADP + GDP (R00332, EC 2.7.4.8). Catalysed by guanylate kinase: gmk (C3026_19765).
4) GDP <=> GTP. ATP + GDP <=> ADP + GTP (R00330, EC 2.7.4.6). Catalysed by nucleoside-diphosphate kinase: C3026_13960.

## Adenine ribonucleotide biosynthesis, IMP => ADP,ATP (module M00049, complete in this genome)
1) IMP => N6-(1,2-Dicarboxyethyl)-AMP. GTP + IMP + L-Aspartate <=> GDP + Orthophosphate + N6-(1,2-Dicarboxyethyl)-AMP (R01135, EC 6.3.4.4). Catalysed by adenylosuccinate synthase: C3026_22570.
2) N6-(1,2-Dicarboxyethyl)-AMP => AMP. N6-(1,2-Dicarboxyethyl)-AMP <=> Fumarate + AMP (R01083, EC 4.3.2.2). Catalysed by adenylosuccinate lyase: C3026_06805.
3) AMP <=> ADP. ATP + AMP <=> 2 ADP (R00127, EC 2.7.4.3). Catalysed by adenylate kinase: adk (C3026_02330).
4) ADP <=> ATP. ATP + NDP <=> ADP + Nucleoside triphosphate (R00331, EC 2.7.4.6). Catalysed by nucleoside-diphosphate kinase: C3026_13960.

## Deoxyribonucleotide biosynthesis, ADP/GDP/CDP/UDP => dATP/dGTP/dCTP/dUTP (module M00053, complete in this genome)
1) ADP => dADP. dADP + Thioredoxin disulfide + H2O <=> Thioredoxin + ADP (R02017, EC 1.17.4.1). Catalysed by ribonucleoside-diphosphate reductase alpha chain: C3026_12485, C3026_14740; ribonucleoside-diphosphate reductase beta chain: C3026_12490, C3026_14745.
2) dADP <=> dATP. ATP + dADP <=> ADP + dATP (R01137, EC 2.7.4.6). Catalysed by nucleoside-diphosphate kinase: C3026_13960.
3) New starting compound: GDP => dGDP. dGDP + Thioredoxin disulfide + H2O <=> GDP + Thioredoxin (R02019, EC 1.17.4.1). Catalysed by ribonucleoside-diphosphate reductase alpha chain: C3026_12485, C3026_14740; ribonucleoside-diphosphate reductase beta chain: C3026_12490, C3026_14745.
4) dGDP <=> dGTP. ATP + dGDP <=> ADP + dGTP (R01857, EC 2.7.4.6). Catalysed by nucleoside-diphosphate kinase: C3026_13960.
5) New starting compound: CDP => dCDP. dCDP + Thioredoxin disulfide + H2O <=> Thioredoxin + CDP (R02024, EC 1.17.4.1). Catalysed by ribonucleoside-diphosphate reductase alpha chain: C3026_12485, C3026_14740; ribonucleoside-diphosphate reductase beta chain: C3026_12490, C3026_14745.
6) dCDP => dCTP. ATP + dCDP <=> ADP + dCTP (R02326, EC 2.7.4.6). Catalysed by nucleoside-diphosphate kinase: C3026_13960.
7) New starting compound: UDP => dUDP. dUDP + Thioredoxin disulfide + H2O <=> Thioredoxin + UDP (R02018, EC 1.17.4.1). Catalysed by ribonucleoside-diphosphate reductase alpha chain: C3026_12485, C3026_14740; ribonucleoside-diphosphate reductase beta chain: C3026_12490, C3026_14745.
8) dUDP => dUTP. ATP + dUDP <=> ADP + dUTP (R02331, EC 2.7.4.6). Catalysed by nucleoside-diphosphate kinase: C3026_13960.

## Guanine ribonucleotide degradation, GMP => Urate (module M00959, complete in this genome)
1) GMP => Guanosine. GMP + H2O <=> Guanosine + Orthophosphate (R01227, EC 3.1.3.5, 3.1.3.-). Catalysed by 5'-nucleotidase: C3026_03355; 5'/3'-nucleotidase: surE; 5'-nucleotidase / UDP-sugar diphosphatase: ushA; GMP/IMP 5'-nucleotidase: C3026_18440.
2) Guanosine <=> Guanine. Guanosine + Orthophosphate <=> Guanine + alpha-D-Ribose 1-phosphate (R02147, EC 2.4.2.1). Catalysed by purine-nucleoside phosphorylase: C3026_13380; purine-nucleoside phosphorylase: deoD; purine-nucleoside/S-methyl-5'-thioadenosine phosphorylase / adenosine deaminase: C3026_14370; purine/pyrimidine-nucleoside phosphorylase: C3026_01900.
3) Guanine => Xanthine. Guanine + H2O <=> Xanthine + Ammonia (R01676, EC 3.5.4.3). Catalysed by guanine deaminase: C3026_15810.
4) Xanthine => Urate. Reaction R02103 (C3026_15725, C3026_01385, C3026_24020, C3026_01390, C3026_24025, C3026_15730, C3026_15735, C3026_01395, C3026_24030), as in step 7 of module M00958.

## Further reactions
  5-Hydroxyisourate => 5-Hydroxy-2-oxo-4-ureido-2,5-dihydro-1H-imidazole-5-carboxylate. 5-Hydroxyisourate + H2O <=> 5-Hydroxy-2-oxo-4-ureido-2,5-dihydro-1H-imidazole-5-carboxylate (R06601, EC 3.5.2.17). Catalysed by 5-hydroxyisourate hydrolase: C3026_11130.
  (S)-Allantoin <=> Allantoate. (S)-Allantoin + H2O <=> Allantoate (R02425, EC 3.5.2.5). Catalysed by allantoinase: C3026_02510.
  D-Ribose 5-phosphate => 5-Phospho-alpha-D-ribose 1-diphosphate. ATP + D-Ribose 5-phosphate <=> AMP + 5-Phospho-alpha-D-ribose 1-diphosphate (R01049, EC 2.7.6.1). Catalysed by ribose-phosphate pyrophosphokinase: C3026_07095.
  1-(5'-Phosphoribosyl)-5-amino-4-imidazolecarboxamide <=> 5-Amino-4-imidazolecarboxyamide. 1-(5'-Phosphoribosyl)-5-amino-4-imidazolecarboxamide + Diphosphate <=> 5-Amino-4-imidazolecarboxyamide + 5-Phospho-alpha-D-ribose 1-diphosphate (R04378, EC 2.4.2.7). Catalysed by adenine phosphoribosyltransferase: C3026_02305.
  AMP => Adenine. AMP + H2O <=> Adenine + D-Ribose 5-phosphate (R00182, EC 3.2.2.4). Catalysed by AMP nucleosidase: C3026_11190; pyrimidine/purine-5'-nucleotide nucleosidase: C3026_15370.
  Adenine => Hypoxanthine. Adenine + H2O <=> Hypoxanthine + Ammonia (R01244, EC 3.5.4.2). Catalysed by adenine deaminase: C3026_19865.
  Hypoxanthine => IMP. IMP + Diphosphate <=> Hypoxanthine + 5-Phospho-alpha-D-ribose 1-diphosphate (R01132, EC 2.4.2.8). Catalysed by hypoxanthine phosphoribosyltransferase: C3026_00530.
  Adenine <=> Deoxyadenosine. Deoxyadenosine + Orthophosphate <=> Adenine + 2-Deoxy-D-ribose 1-phosphate (R02557, EC 2.4.2.1). Catalysed by purine-nucleoside phosphorylase: C3026_13380; purine-nucleoside phosphorylase: deoD.
  dAMP <=> dADP. ATP + dAMP <=> ADP + dADP (R01547, EC 2.7.4.3). Catalysed by adenylate kinase: adk.
  dAMP <=> Deoxyadenosine. dAMP + H2O <=> Deoxyadenosine + Orthophosphate (R02088, EC 3.1.3.5, 3.1.3.89). Catalysed by 5'-nucleotidase: C3026_03355; 5'/3'-nucleotidase: surE; 5'-nucleotidase: C3026_13130; 5'-deoxynucleotidase: C3026_12780; 5'-nucleotidase / UDP-sugar diphosphatase: ushA.
  Deoxyadenosine => Deoxyinosine. Deoxyadenosine + H2O <=> Deoxyinosine + Ammonia (R02556, EC 3.5.4.4). Catalysed by adenosine deaminase: C3026_09330.
  Deoxyinosine <=> Hypoxanthine. Deoxyinosine + Orthophosphate <=> Hypoxanthine + 2-Deoxy-D-ribose 1-phosphate (R02748, EC 2.4.2.1). Catalysed by purine-nucleoside phosphorylase: C3026_13380; purine-nucleoside phosphorylase: deoD.
  AMP <=> Adenine. AMP + Diphosphate <=> Adenine + 5-Phospho-alpha-D-ribose 1-diphosphate (R00190, EC 2.4.2.7). Catalysed by adenine phosphoribosyltransferase: C3026_02305.
  Inosine <=> IMP. ATP + Inosine <=> ADP + IMP (R01131, EC 2.7.1.73). Catalysed by inosine kinase: C3026_02345.
  Adenosine <=> Adenine. Adenosine + Orthophosphate <=> Adenine + alpha-D-Ribose 1-phosphate (R01561, EC 2.4.2.1). Catalysed by purine-nucleoside phosphorylase: C3026_13380; purine-nucleoside phosphorylase: deoD; purine-nucleoside/S-methyl-5'-thioadenosine phosphorylase / adenosine deaminase: C3026_14370; purine/pyrimidine-nucleoside phosphorylase: C3026_01900.
  Xanthine => Xanthosine 5'-phosphate. Xanthosine 5'-phosphate + Diphosphate <=> Xanthine + 5-Phospho-alpha-D-ribose 1-diphosphate (R02142, EC 2.4.2.22, 2.4.2.8). Catalysed by hypoxanthine phosphoribosyltransferase: C3026_00530; xanthine phosphoribosyltransferase: C3026_01130, C3026_23865.
  Xanthosine 5'-phosphate => Xanthosine. Xanthosine 5'-phosphate + H2O <=> Xanthosine + Orthophosphate (R02719, EC 3.1.3.5). Catalysed by 5'-nucleotidase: C3026_03355; 5'/3'-nucleotidase: surE; 5'-nucleotidase / UDP-sugar diphosphatase: ushA.
  Xanthosine <=> Xanthine. Xanthosine + Orthophosphate <=> Xanthine + alpha-D-Ribose 1-phosphate (R02297, EC 2.4.2.1). Catalysed by purine-nucleoside phosphorylase: C3026_13380; purine-nucleoside phosphorylase: deoD; purine/pyrimidine-nucleoside phosphorylase: C3026_01900.
  Allantoate => (S)-Ureidoglycine. Allantoate + H2O <=> (S)-Ureidoglycine + Ammonia + CO2 (R02423, EC 3.5.3.9). Catalysed by allantoate deiminase: C3026_02530.
  (S)-Ureidoglycine => (S)-Ureidoglycolate. (S)-Ureidoglycine + H2O <=> (S)-Ureidoglycolate + Ammonia (R05554, EC 3.5.3.26). Catalysed by (S)-ureidoglycine aminohydrolase: C3026_02525.
  (S)-Ureidoglycolate <=> Urea + Glyoxylate. (S)-Ureidoglycolate <=> Glyoxylate + Urea (R00776, EC 4.3.2.3). Catalysed by ureidoglycolate lyase: C3026_02480.
  (S)-Ureidoglycolate => Oxalureate. (S)-Ureidoglycolate + NAD+ <=> Oxalureate + NADH + H+ (R02935, EC 1.1.1.350). Catalysed by ureidoglycolate dehydrogenase (NAD+): C3026_02535.
  Oxalureate => Oxamate + Carbamoyl phosphate. Carbamoyl phosphate + Oxamate <=> Orthophosphate + Oxalureate (R02937, EC 2.1.3.5). Catalysed by oxamate carbamoyltransferase subunit AllF: C3026_02540.
  Carbamoyl phosphate => HCO3- + Ammonia. ATP + Ammonia + HCO3- <=> ADP + Carbamoyl phosphate + H2O (R00150, EC 2.7.2.2). Catalysed by carbamate kinase: C3026_01585, C3026_02555, C3026_15765, C3026_24755.
  (S)-Ureidoglycolate => Oxalureate. (S)-Ureidoglycolate + NADP+ <=> Oxalureate + NADPH + H+ (R02936, EC 1.1.1.154). Catalysed by ureidoglycolate dehydrogenase (NAD+): C3026_02535.
  P1,P4-Bis(5'-adenosyl)tetraphosphate => ADP. P1,P4-Bis(5'-adenosyl)tetraphosphate + H2O <=> 2 ADP (R00125, EC 3.6.1.41). Catalysed by bis(5'-nucleosyl)-tetraphosphatase (symmetrical): apaH (C3026_00255).
  ATP => AMP. ATP + H2O <=> AMP + Diphosphate (R00087, EC 3.6.1.9). Catalysed by nucleoside triphosphate diphosphatase: mazG (C3026_15280).
  ATP => 3',5'-Cyclic AMP. ATP <=> 3',5'-Cyclic AMP + Diphosphate (R00089, EC 4.6.1.1). Catalysed by adenylate cyclase, class 1: cyaA (C3026_20605).
  3',5'-Cyclic AMP => AMP. 3',5'-Cyclic AMP + H2O <=> AMP (R00191, EC 3.1.4.53). Catalysed by 3',5'-cyclic-AMP phosphodiesterase: C3026_16560.
  ATP => dATP. ATP + Formate <=> dATP + CO2 + H2O (R11634, EC 1.1.98.6). Catalysed by ribonucleoside-triphosphate reductase (formate): C3026_22875.
  GMP => IMP. IMP + Ammonia + NADP+ <=> GMP + NADPH + H+ (R01134, EC 1.7.1.7). Catalysed by GMP reductase: C3026_00425.
  GMP <=> Guanosine. ATP + Guanosine <=> ADP + GMP (R01228, EC 2.7.1.73). Catalysed by inosine kinase: C3026_02345.
  Guanine => GMP. GMP + Diphosphate <=> Guanine + 5-Phospho-alpha-D-ribose 1-diphosphate (R01229, EC 2.4.2.22, 2.4.2.8). Catalysed by hypoxanthine phosphoribosyltransferase: C3026_00530; xanthine phosphoribosyltransferase: C3026_01130, C3026_23865.
  dGTP => dGMP. dGTP + H2O <=> dGMP + Diphosphate (R01855, EC 3.6.1.-). Catalysed by XTP/dITP diphosphohydrolase: C3026_16165.
  dGMP <=> Deoxyguanosine. dGMP + H2O <=> Deoxyguanosine + Orthophosphate (R01968, EC 3.1.3.5, 3.1.3.89). Catalysed by 5'-nucleotidase: C3026_03355; 5'/3'-nucleotidase: surE; 5'-nucleotidase: C3026_13130; 5'-deoxynucleotidase: C3026_12780; 5'-nucleotidase / UDP-sugar diphosphatase: ushA.
  dGMP <=> dGDP. ATP + dGMP <=> ADP + dGDP (R02090, EC 2.7.4.8). Catalysed by guanylate kinase: gmk.
  N6-Succino-2-amino-2'-deoxyadenylate => dZMP. N6-Succino-2-amino-2'-deoxyadenylate <=> dZMP + Fumarate (R12851, EC 4.3.2.2). Catalysed by adenylosuccinate lyase: C3026_06805.
  dZMP => dZDP. dZMP + ATP <=> dZDP + ADP (R12852, EC 2.7.4.8). Catalysed by guanylate kinase: gmk.
  dZDP => dZTP. dZDP + ATP <=> dZTP + ADP (R12853, EC 2.7.4.6). Catalysed by nucleoside-diphosphate kinase: C3026_13960.
  Deoxyguanosine <=> Guanine. Deoxyguanosine + Orthophosphate <=> Guanine + 2-Deoxy-D-ribose 1-phosphate (R01969, EC 2.4.2.1). Catalysed by purine-nucleoside phosphorylase: C3026_13380; purine-nucleoside phosphorylase: deoD.
  dGTP => Deoxyguanosine. dGTP + H2O <=> Deoxyguanosine + Triphosphate (R01856, EC 3.1.5.1). Catalysed by dGTPase: dgt (C3026_00730).
  GTP => GMP. GTP + H2O <=> GMP + Diphosphate (R00426, EC 3.6.1.9). Catalysed by nucleoside triphosphate diphosphatase: mazG.
  GTP => Guanosine 3'-diphosphate 5'-triphosphate. ATP + GTP <=> AMP + Guanosine 3'-diphosphate 5'-triphosphate (R00429, EC 2.7.6.5). Catalysed by GTP diphosphokinase / guanosine-3',5'-bis(diphosphate) 3'-diphosphatase: C3026_19775.
  Guanosine 3'-diphosphate 5'-triphosphate <=> Guanosine 3',5'-bis(diphosphate). Guanosine 3'-diphosphate 5'-triphosphate + H2O <=> Guanosine 3',5'-bis(diphosphate) + Orthophosphate (R03409, EC 3.6.1.11, 3.6.1.40). Catalysed by exopolyphosphatase / guanosine-5'-triphosphate,3'-diphosphate pyrophosphatase: C3026_13875, C3026_20460.
  Guanosine 3',5'-bis(diphosphate) <=> GDP. Guanosine 3',5'-bis(diphosphate) + H2O <=> GDP + Diphosphate (R00336, EC 3.1.7.2). Catalysed by GTP diphosphokinase / guanosine-3',5'-bis(diphosphate) 3'-diphosphatase: C3026_19775.
  GTP => 3',5'-Cyclic GMP. GTP <=> 3',5'-Cyclic GMP + Diphosphate (R00434, EC 4.6.1.1). Catalysed by adenylate cyclase, class 1: cyaA.
  GTP => dGTP. GTP + Formate <=> dGTP + CO2 + H2O (R11633, EC 1.1.98.6). Catalysed by ribonucleoside-triphosphate reductase (formate): C3026_22875.
  ITP => IDP. ITP + H2O <=> IDP + Orthophosphate (R00719, EC 3.6.1.73). Catalysed by inosine/xanthosine triphosphatase: yjjX (C3026_23745).
  IDP <=> ITP. ATP + IDP <=> ADP + ITP (R00722, EC 2.7.4.6). Catalysed by nucleoside-diphosphate kinase: C3026_13960.
  ITP => IMP. ITP + H2O <=> IMP + Diphosphate (R00720, EC 3.6.1.66). Catalysed by XTP/dITP diphosphohydrolase: C3026_16165; nucleoside triphosphate diphosphatase: mazG.
  ADP-ribose => D-Ribose 5-phosphate. ADP-ribose + H2O <=> AMP + D-Ribose 5-phosphate (R01054, EC 3.6.1.13, 3.6.1.-). Catalysed by ADP-ribose diphosphatase: nudF (C3026_16570); ADP compounds hydrolase: nudE (C3026_18430).
  alpha-D-Ribose 1-phosphate <=> D-Ribose 5-phosphate (R01057, EC 5.4.2.2, 5.4.2.7). Catalysed by phosphoglucomutase: C3026_03430; phosphopentomutase: C3026_18345, C3026_23685.
  XTP => Xanthosine 5'-phosphate. XTP + H2O <=> Xanthosine 5'-phosphate + Diphosphate (R02720, EC 3.6.1.66). Catalysed by XTP/dITP diphosphohydrolase: C3026_16165.
  dIDP <=> dITP. ATP + dIDP <=> ADP + dITP (R03530, EC 2.7.4.6). Catalysed by nucleoside-diphosphate kinase: C3026_13960.
  dITP => 2'-Deoxyinosine 5'-phosphate. dITP + H2O <=> 2'-Deoxyinosine 5'-phosphate + Diphosphate (R03531, EC 3.6.1.66). Catalysed by XTP/dITP diphosphohydrolase: C3026_16165.
  2',3'-Cyclic AMP => 3'-AMP. 2',3'-Cyclic AMP + H2O <=> 3'-AMP (R03537, EC 3.1.4.16). Catalysed by 2',3'-cyclic-nucleotide 2'-phosphodiesterase / 3'-nucleotidase: cpdB (C3026_22755).
  3'-AMP => Adenosine. 3'-AMP + H2O <=> Adenosine + Orthophosphate (R01562, EC 3.1.3.6). Catalysed by 2',3'-cyclic-nucleotide 2'-phosphodiesterase / 3'-nucleotidase: cpdB; 5'/3'-nucleotidase: surE.
  2',3'-Cyclic GMP => Guanosine 3'-phosphate. 2',3'-Cyclic GMP + H2O <=> Guanosine 3'-phosphate (R05135, EC 3.1.4.16). Catalysed by 2',3'-cyclic-nucleotide 2'-phosphodiesterase / 3'-nucleotidase: cpdB.
  Guanosine 3'-phosphate => Guanosine. Guanosine 3'-phosphate + H2O <=> Guanosine + Orthophosphate (R02148, EC 3.1.3.6). Catalysed by 2',3'-cyclic-nucleotide 2'-phosphodiesterase / 3'-nucleotidase: cpdB; 5'/3'-nucleotidase: surE.
  Sulfate => Adenylyl sulfate. ATP + Sulfate <=> Diphosphate + Adenylyl sulfate (R00529, EC 2.7.7.4). Catalysed by sulfate adenylyltransferase subunit 1: cysN (C3026_15125); sulfate adenylyltransferase subunit 2: C3026_15130.
  Adenylyl sulfate => 3'-Phosphoadenylyl sulfate. ATP + Adenylyl sulfate <=> ADP + 3'-Phosphoadenylyl sulfate (R00509, EC 2.7.1.25). Catalysed by adenylylsulfate kinase: C3026_15120.

## Modules complete in this genome
  De novo purine biosynthesis, PRPP + glutamine => IMP (M00048)
  Adenine ribonucleotide biosynthesis, IMP => ADP,ATP (M00049)
  Guanine ribonucleotide biosynthesis, IMP => GDP,GTP (M00050)
  Deoxyribonucleotide biosynthesis, ADP/GDP/CDP/UDP => dATP/dGTP/dCTP/dUTP (M00053)
  PRPP biosynthesis, ribose-5P => PRPP (M00005)
  Guanine ribonucleotide degradation, GMP => Urate (M00959)
  Adenine ribonucleotide degradation, AMP => Urate (M00958)
